Metabolic pathways - Agathobacter rectalis DSM 17629 (part 1 of 4)
KEGG pathway ert01100
Organism: Agathobacter rectalis DSM 17629 (Prokaryotes > Bacteria > Clostridia > Agathobacter)
The steps and any description are KEGG's general ones. This genome's genes are matched to them by orthology.
Class: Pathway map

Fatty acid biosynthesis, elongation (module M00083, complete in this genome):
Step 1: Acetyl-[acyl-carrier protein] + Malonyl-[acyl-carrier protein] <=> Acetoacetyl-[acp]. Acetyl-[acyl-carrier protein] + Malonyl-[acyl-carrier protein] <=> Acetoacetyl-[acp] + CO2 + Acyl-carrier protein (R04355, EC 2.3.1.179). Catalysed by 3-oxoacyl-[acyl-carrier-protein] synthase II: EUR_06160.
Step 2: Acetoacetyl-[acp] <=> (3R)-3-Hydroxybutanoyl-[acyl-carrier protein]. (3R)-3-Hydroxybutanoyl-[acyl-carrier protein] + NADP+ <=> Acetoacetyl-[acp] + NADPH + H+ (R04533, EC 1.1.1.100). Catalysed by 3-oxoacyl-[acyl-carrier protein] reductase: EUR_06150, EUR_08150.
Step 3: (3R)-3-Hydroxybutanoyl-[acyl-carrier protein] <=> But-2-enoyl-[acyl-carrier protein]. (3R)-3-Hydroxybutanoyl-[acyl-carrier protein] <=> But-2-enoyl-[acyl-carrier protein] + H2O (R04428, EC 4.2.1.59). Catalysed by 3-hydroxyacyl-[acyl-carrier-protein] dehydratase: EUR_06170.
Step 4: But-2-enoyl-[acyl-carrier protein] <=> Butyryl-[acp]. Butyryl-[acp] + NAD+ <=> But-2-enoyl-[acyl-carrier protein] + NADH + H+ (R04429, EC 1.3.1.9). Catalysed by enoyl-[acyl-carrier protein] reductase II: EUR_06130.
Step 5: Butyryl-[acp] + Malonyl-[acyl-carrier protein] <=> 3-Oxohexanoyl-[acp]. Butyryl-[acp] + Malonyl-[acyl-carrier protein] <=> 3-Oxohexanoyl-[acp] + CO2 + Acyl-carrier protein (R04952, EC 2.3.1.179). Catalysed by 3-oxoacyl-[acyl-carrier-protein] synthase II: EUR_06160.
Step 6: 3-Oxohexanoyl-[acp] <=> (3R)-3-Hydroxyhexanoyl-[acyl-carrier protein]. (3R)-3-Hydroxyhexanoyl-[acyl-carrier protein] + NADP+ <=> 3-Oxohexanoyl-[acp] + NADPH + H+ (R04953, EC 1.1.1.100). Catalysed by 3-oxoacyl-[acyl-carrier protein] reductase: EUR_06150, EUR_08150.
Step 7: (3R)-3-Hydroxyhexanoyl-[acyl-carrier protein] <=> trans-Hex-2-enoyl-[acp]. (3R)-3-Hydroxyhexanoyl-[acyl-carrier protein] <=> trans-Hex-2-enoyl-[acp] + H2O (R04954, EC 4.2.1.59). Catalysed by 3-hydroxyacyl-[acyl-carrier-protein] dehydratase: EUR_06170.
Step 8: trans-Hex-2-enoyl-[acp] <=> Hexanoyl-[acp]. Hexanoyl-[acp] + NAD+ <=> trans-Hex-2-enoyl-[acp] + NADH + H+ (R04955, EC 1.3.1.9). Catalysed by enoyl-[acyl-carrier protein] reductase II: EUR_06130.
Step 9: Hexanoyl-[acp] + Malonyl-[acyl-carrier protein] <=> 3-Oxooctanoyl-[acp]. Hexanoyl-[acp] + Malonyl-[acyl-carrier protein] <=> 3-Oxooctanoyl-[acp] + CO2 + Acyl-carrier protein (R04957, EC 2.3.1.179). Catalysed by 3-oxoacyl-[acyl-carrier-protein] synthase II: EUR_06160.
Step 10: 3-Oxooctanoyl-[acp] <=> (3R)-3-Hydroxyoctanoyl-[acyl-carrier protein]. (3R)-3-Hydroxyoctanoyl-[acyl-carrier protein] + NADP+ <=> 3-Oxooctanoyl-[acp] + NADPH + H+ (R04536, EC 1.1.1.100). Catalysed by 3-oxoacyl-[acyl-carrier protein] reductase: EUR_06150, EUR_08150.
Step 11: (3R)-3-Hydroxyoctanoyl-[acyl-carrier protein] <=> trans-Oct-2-enoyl-[acp]. (3R)-3-Hydroxyoctanoyl-[acyl-carrier protein] <=> trans-Oct-2-enoyl-[acp] + H2O (R04537, EC 4.2.1.59). Catalysed by 3-hydroxyacyl-[acyl-carrier-protein] dehydratase: EUR_06170.
Step 12: trans-Oct-2-enoyl-[acp] <=> Octanoyl-[acp]. Octanoyl-[acp] + NAD+ <=> trans-Oct-2-enoyl-[acp] + NADH + H+ (R04958, EC 1.3.1.9). Catalysed by enoyl-[acyl-carrier protein] reductase II: EUR_06130.
Step 13: Octanoyl-[acp] + Malonyl-[acyl-carrier protein] <=> 3-Oxodecanoyl-[acp]. Octanoyl-[acp] + Malonyl-[acyl-carrier protein] <=> 3-Oxodecanoyl-[acp] + CO2 + Acyl-carrier protein (R04960, EC 2.3.1.179). Catalysed by 3-oxoacyl-[acyl-carrier-protein] synthase II: EUR_06160.
Step 14: 3-Oxodecanoyl-[acp] <=> (3R)-3-Hydroxydecanoyl-[acyl-carrier protein]. (3R)-3-Hydroxydecanoyl-[acyl-carrier protein] + NADP+ <=> 3-Oxodecanoyl-[acp] + NADPH (R04534, EC 1.1.1.100). Catalysed by 3-oxoacyl-[acyl-carrier protein] reductase: EUR_06150, EUR_08150.
Step 15: (3R)-3-Hydroxydecanoyl-[acyl-carrier protein] <=> trans-Dec-2-enoyl-[acp]. (3R)-3-Hydroxydecanoyl-[acyl-carrier protein] <=> trans-Dec-2-enoyl-[acp] + H2O (R04535, EC 4.2.1.59). Catalysed by 3-hydroxyacyl-[acyl-carrier-protein] dehydratase: EUR_06170.
Step 16: trans-Dec-2-enoyl-[acp] <=> Decanoyl-[acp]. Decanoyl-[acp] + NAD+ <=> trans-Dec-2-enoyl-[acp] + NADH + H+ (R04961, EC 1.3.1.9). Catalysed by enoyl-[acyl-carrier protein] reductase II: EUR_06130.
Step 17: Decanoyl-[acp] + Malonyl-[acyl-carrier protein] <=> 3-Oxododecanoyl-[acp]. Decanoyl-[acp] + Malonyl-[acyl-carrier protein] <=> 3-Oxododecanoyl-[acp] + CO2 + Acyl-carrier protein (R04963, EC 2.3.1.179). Catalysed by 3-oxoacyl-[acyl-carrier-protein] synthase II: EUR_06160.
Step 18: 3-Oxododecanoyl-[acp] <=> (3R)-3-Hydroxydodecanoyl-[acyl-carrier protein]. (3R)-3-Hydroxydodecanoyl-[acyl-carrier protein] + NADP+ <=> 3-Oxododecanoyl-[acp] + NADPH + H+ (R04964, EC 1.1.1.100). Catalysed by 3-oxoacyl-[acyl-carrier protein] reductase: EUR_06150, EUR_08150.
Step 19: (3R)-3-Hydroxydodecanoyl-[acyl-carrier protein] <=> trans-Dodec-2-enoyl-[acp]. (3R)-3-Hydroxydodecanoyl-[acyl-carrier protein] <=> trans-Dodec-2-enoyl-[acp] + H2O (R04965, EC 4.2.1.59). Catalysed by 3-hydroxyacyl-[acyl-carrier-protein] dehydratase: EUR_06170.
Step 20: trans-Dodec-2-enoyl-[acp] <=> Dodecanoyl-[acyl-carrier protein]. Dodecanoyl-[acyl-carrier protein] + NAD+ <=> trans-Dodec-2-enoyl-[acp] + NADH + H+ (R04724, EC 1.3.1.9). Catalysed by enoyl-[acyl-carrier protein] reductase II: EUR_06130.
Step 21: Dodecanoyl-[acyl-carrier protein] + Malonyl-[acyl-carrier protein] <=> 3-Oxotetradecanoyl-[acp]. Dodecanoyl-[acyl-carrier protein] + Malonyl-[acyl-carrier protein] <=> 3-Oxotetradecanoyl-[acp] + CO2 + Acyl-carrier protein (R04726, EC 2.3.1.179). Catalysed by 3-oxoacyl-[acyl-carrier-protein] synthase II: EUR_06160.
Step 22: 3-Oxotetradecanoyl-[acp] <=> (3R)-3-Hydroxytetradecanoyl-[acyl-carrier protein]. (3R)-3-Hydroxytetradecanoyl-[acyl-carrier protein] + NADP+ <=> 3-Oxotetradecanoyl-[acp] + NADPH + H+ (R04566, EC 1.1.1.100). Catalysed by 3-oxoacyl-[acyl-carrier protein] reductase: EUR_06150, EUR_08150.
Step 23: (3R)-3-Hydroxytetradecanoyl-[acyl-carrier protein] <=> trans-Tetradec-2-enoyl-[acp]. (3R)-3-Hydroxytetradecanoyl-[acyl-carrier protein] <=> trans-Tetradec-2-enoyl-[acp] + H2O (R04568, EC 4.2.1.59). Catalysed by 3-hydroxyacyl-[acyl-carrier-protein] dehydratase: EUR_06170.
Step 24: trans-Tetradec-2-enoyl-[acp] <=> Tetradecanoyl-[acp]. Tetradecanoyl-[acp] + NAD+ <=> trans-Tetradec-2-enoyl-[acp] + NADH + H+ (R04966, EC 1.3.1.9). Catalysed by enoyl-[acyl-carrier protein] reductase II: EUR_06130.
Step 25: Tetradecanoyl-[acp] + Malonyl-[acyl-carrier protein] <=> 3-Oxohexadecanoyl-[acp]. Tetradecanoyl-[acp] + Malonyl-[acyl-carrier protein] <=> 3-Oxohexadecanoyl-[acp] + CO2 + Acyl-carrier protein (R04968, EC 2.3.1.179). Catalysed by 3-oxoacyl-[acyl-carrier-protein] synthase II: EUR_06160.
Step 26: 3-Oxohexadecanoyl-[acp] <=> (3R)-3-Hydroxypalmitoyl-[acyl-carrier protein]. (3R)-3-Hydroxypalmitoyl-[acyl-carrier protein] + NADP+ <=> 3-Oxohexadecanoyl-[acp] + NADPH + H+ (R04543, EC 1.1.1.100). Catalysed by 3-oxoacyl-[acyl-carrier protein] reductase: EUR_06150, EUR_08150.
Step 27: (3R)-3-Hydroxypalmitoyl-[acyl-carrier protein] <=> trans-Hexadec-2-enoyl-[acp]. (3R)-3-Hydroxypalmitoyl-[acyl-carrier protein] <=> trans-Hexadec-2-enoyl-[acp] + H2O (R04544, EC 4.2.1.59). Catalysed by 3-hydroxyacyl-[acyl-carrier-protein] dehydratase: EUR_06170.
Step 28: trans-Hexadec-2-enoyl-[acp] <=> Hexadecanoyl-[acp]. Hexadecanoyl-[acp] + NAD+ <=> trans-Hexadec-2-enoyl-[acp] + NADH + H+ (R04969, EC 1.3.1.9). Catalysed by enoyl-[acyl-carrier protein] reductase II: EUR_06130.

Valine/isoleucine biosynthesis, pyruvate => valine / 2-oxobutanoate => isoleucine (module M00019, complete in this genome):
Step 1: Pyruvate <=> (S)-2-Acetolactate. (S)-2-Acetolactate + CO2 <=> 2 Pyruvate (R00226, EC 2.2.1.6). Catalysed by acetolactate synthase I/II/III large subunit: EUR_14720, EUR_22740; acetolactate synthase I/III small subunit: EUR_16590, EUR_22750.
Step 2: (S)-2-Acetolactate <=> 3-Hydroxy-3-methyl-2-oxobutanoic acid (R05071, EC 1.1.1.86). Catalysed by ketol-acid reductoisomerase: EUR_16580.
Step 3: 3-Hydroxy-3-methyl-2-oxobutanoic acid => (R)-2,3-Dihydroxy-3-methylbutanoate. (R)-2,3-Dihydroxy-3-methylbutanoate + NADP+ <=> 3-Hydroxy-3-methyl-2-oxobutanoic acid + NADPH + H+ (R04440, EC 1.1.1.86). Catalysed by ketol-acid reductoisomerase: EUR_16580.
- Alternative to steps 2-3: (S)-2-Acetolactate => (R)-2,3-Dihydroxy-3-methylbutanoate. (R)-2,3-Dihydroxy-3-methylbutanoate + NADP+ <=> (S)-2-Acetolactate + NADPH + H+ (R04439, EC 1.1.1.86). Catalysed by ketol-acid reductoisomerase: EUR_16580.
Step 4: (R)-2,3-Dihydroxy-3-methylbutanoate <=> 3-Methyl-2-oxobutanoic acid. (R)-2,3-Dihydroxy-3-methylbutanoate <=> 3-Methyl-2-oxobutanoic acid + H2O (R04441, EC 4.2.1.9). Catalysed by dihydroxy-acid dehydratase: EUR_14730.
Step 5: 3-Methyl-2-oxobutanoic acid <=> L-Valine. L-Valine + 2-Oxoglutarate <=> 3-Methyl-2-oxobutanoic acid + L-Glutamate (R01214, EC 2.6.1.42). Catalysed by branched-chain amino acid aminotransferase: EUR_27500.
Step 6: New starting compound: 2-Oxobutanoate <=> (S)-2-Aceto-2-hydroxybutanoate. Pyruvate + 2-Oxobutanoate <=> (S)-2-Aceto-2-hydroxybutanoate + CO2 (R08648, EC 2.2.1.6). Catalysed by acetolactate synthase I/II/III large subunit: EUR_14720, EUR_22740; acetolactate synthase I/III small subunit: EUR_16590, EUR_22750.
Step 7: (S)-2-Aceto-2-hydroxybutanoate <=> (R)-3-Hydroxy-3-methyl-2-oxopentanoate (R05069, EC 1.1.1.86). Catalysed by ketol-acid reductoisomerase: EUR_16580.
Step 8: (R)-3-Hydroxy-3-methyl-2-oxopentanoate => (R)-2,3-Dihydroxy-3-methylpentanoate. (R)-2,3-Dihydroxy-3-methylpentanoate + NADP+ <=> (R)-3-Hydroxy-3-methyl-2-oxopentanoate + NADPH + H+ (R05068, EC 1.1.1.86). Catalysed by ketol-acid reductoisomerase: EUR_16580.
Step 9: (R)-2,3-Dihydroxy-3-methylpentanoate <=> (S)-3-Methyl-2-oxopentanoic acid. (R)-2,3-Dihydroxy-3-methylpentanoate <=> (S)-3-Methyl-2-oxopentanoic acid + H2O (R05070, EC 4.2.1.9). Catalysed by dihydroxy-acid dehydratase: EUR_14730.
Step 10: (S)-3-Methyl-2-oxopentanoic acid <=> L-Isoleucine. L-Isoleucine + 2-Oxoglutarate <=> (S)-3-Methyl-2-oxopentanoic acid + L-Glutamate (R02199, EC 2.6.1.42). Catalysed by branched-chain amino acid aminotransferase: EUR_27500.

Glycolysis (Embden-Meyerhof pathway), glucose => pyruvate (module M00001, complete in this genome):
Step 1: alpha-D-Glucose <=> alpha-D-Glucose 6-phosphate. ATP + alpha-D-Glucose <=> ADP + alpha-D-Glucose 6-phosphate (R01786, EC 2.7.1.2). Catalysed by glucokinase: EUR_08420.
Step 2: alpha-D-Glucose 6-phosphate <=> D-Fructose 6-phosphate (R13199, EC 5.3.1.9). Catalysed by glucose-6-phosphate isomerase: EUR_31320.
Step 3: D-Fructose 6-phosphate <=> D-Fructose 1,6-bisphosphate. ATP + D-Fructose 6-phosphate <=> ADP + D-Fructose 1,6-bisphosphate (R00756, EC 2.7.1.11). Catalysed by 6-phosphofructokinase 1: EUR_20890; ATP-dependent phosphofructokinase / diphosphate-dependent phosphofructokinase: EUR_28010, EUR_32140.
Step 4: D-Fructose 1,6-bisphosphate <=> Glycerone phosphate + D-Glyceraldehyde 3-phosphate (R01068, EC 4.1.2.13). Catalysed by fructose-bisphosphate aldolase, class II: EUR_03210.
Step 5: Glycerone phosphate <=> D-Glyceraldehyde 3-phosphate. D-Glyceraldehyde 3-phosphate <=> Glycerone phosphate (R01015, EC 5.3.1.1). Catalysed by triosephosphate isomerase (TIM): EUR_09380.
Step 6: D-Glyceraldehyde 3-phosphate <=> 3-Phospho-D-glyceroyl phosphate. D-Glyceraldehyde 3-phosphate + Orthophosphate + NAD+ <=> 3-Phospho-D-glyceroyl phosphate + NADH + H+ (R01061, EC 1.2.1.12). Catalysed by glyceraldehyde 3-phosphate dehydrogenase (phosphorylating): EUR_09400.
Step 7: 3-Phospho-D-glyceroyl phosphate <=> 3-Phospho-D-glycerate. ATP + 3-Phospho-D-glycerate <=> ADP + 3-Phospho-D-glyceroyl phosphate (R01512, EC 2.7.2.3). Catalysed by phosphoglycerate kinase: EUR_09390.
Step 8: 3-Phospho-D-glycerate <=> 2-Phospho-D-glycerate. 2-Phospho-D-glycerate <=> 3-Phospho-D-glycerate (R01518, EC 5.4.2.11, 5.4.2.12). Catalysed by 2,3-bisphosphoglycerate-dependent phosphoglycerate mutase: EUR_02560; 2,3-bisphosphoglycerate-independent phosphoglycerate mutase: EUR_09370.
Step 9: 2-Phospho-D-glycerate <=> Phosphoenolpyruvate. 2-Phospho-D-glycerate <=> Phosphoenolpyruvate + H2O (R00658, EC 4.2.1.11). Catalysed by enolase 1/2/3: EUR_24550.
Step 10: Phosphoenolpyruvate <=> Pyruvate. ATP + Pyruvate <=> ADP + Phosphoenolpyruvate (R00200, EC 2.7.1.40). Catalysed by pyruvate kinase: EUR_05860.

Cobalamin biosynthesis, cobyrinate a,c-diamide => cobalamin (module M00122, complete in this genome):
Step 1: Cob(II)yrinate a,c diamide <=> Adenosyl cobyrinate a,c diamide. 2 ATP + 2 Cob(II)yrinate a,c diamide + [Reduced NADPH---hemoprotein reductase] <=> 2 Triphosphate + 2 Adenosyl cobyrinate a,c diamide + [Oxidized NADPH---hemoprotein reductase] (R12184, EC 2.5.1.17). Catalysed by cob(I)alamin adenosyltransferase: EUR_26050.
Step 2: Adenosyl cobyrinate a,c diamide <=> Adenosyl cobyrinate hexaamide. Adenosyl cobyrinate a,c diamide + 4 L-Glutamine + 4 ATP + 4 H2O <=> Adenosyl cobyrinate hexaamide + 4 L-Glutamate + 4 Orthophosphate + 4 ADP (R05225, EC 6.3.5.10). Catalysed by adenosylcobyric acid synthase: EUR_15720.
Step 3: Adenosyl cobyrinate hexaamide <=> Adenosyl cobinamide. ATP + Adenosyl cobyrinate hexaamide + (R)-1-Aminopropan-2-ol <=> ADP + Orthophosphate + Adenosyl cobinamide (R07302, EC 6.3.1.10). Catalysed by adenosylcobinamide-phosphate synthase: EUR_15660.
Step 4: Adenosyl cobinamide <=> Adenosyl cobinamide phosphate. Adenosyl cobinamide + ATP <=> Adenosyl cobinamide phosphate + ADP (R05221, EC 2.7.1.156). Catalysed by adenosylcobinamide kinase / adenosylcobinamide-phosphate guanylyltransferase: EUR_15680, EUR_15700. Alternatively: Adenosyl cobinamide + GTP <=> Adenosyl cobinamide phosphate + GDP (R06558, EC 2.7.1.156). Catalysed by adenosylcobinamide kinase / adenosylcobinamide-phosphate guanylyltransferase: EUR_15680, EUR_15700.
- Alternative to steps 3-4: Adenosyl cobyrinate hexaamide <=> Adenosyl cobinamide phosphate. Adenosyl cobyrinate hexaamide + D-1-Aminopropan-2-ol O-phosphate + ATP <=> Adenosyl cobinamide phosphate + ADP + Orthophosphate (R06529, EC 6.3.1.10). Catalysed by adenosylcobinamide-phosphate synthase: EUR_15660.
Step 5: Adenosyl cobinamide phosphate <=> Adenosine-GDP-cobinamide. Adenosyl cobinamide phosphate + GTP <=> Adenosine-GDP-cobinamide + Diphosphate (R05222, EC 2.7.7.62). Catalysed by adenosylcobinamide kinase / adenosylcobinamide-phosphate guanylyltransferase: EUR_15680, EUR_15700.
Step 6: New starting compound: Dimethylbenzimidazole <=> N1-(5-Phospho-alpha-D-ribosyl)-5,6-dimethylbenzimidazole. Nicotinate D-ribonucleotide + Dimethylbenzimidazole <=> Nicotinate + N1-(5-Phospho-alpha-D-ribosyl)-5,6-dimethylbenzimidazole + H+ (R04148, EC 2.4.2.21). Catalysed by nicotinate-nucleotide--dimethylbenzimidazole phosphoribosyltransferase: EUR_15710.
Step 7: N1-(5-Phospho-alpha-D-ribosyl)-5,6-dimethylbenzimidazole <=> alpha-Ribazole. N1-(5-Phospho-alpha-D-ribosyl)-5,6-dimethylbenzimidazole + H2O <=> alpha-Ribazole + Orthophosphate (R04594, EC 3.1.3.73). Catalysed by alpha-ribazole phosphatase: EUR_15670.
Step 8: Adenosine-GDP-cobinamide + alpha-Ribazole <=> Cobamide coenzyme. Cobamide coenzyme + GMP <=> Adenosine-GDP-cobinamide + alpha-Ribazole (R05223, EC 2.7.8.26). Catalysed by adenosylcobinamide-GDP ribazoletransferase: EUR_15690.

Lysine biosynthesis, DAP aminotransferase pathway, aspartate => lysine (module M00527, complete in this genome):
Step 1: L-Aspartate <=> 4-Phospho-L-aspartate. ATP + L-Aspartate <=> ADP + 4-Phospho-L-aspartate (R00480, EC 2.7.2.4). Catalysed by aspartate kinase: EUR_24790.
Step 2: 4-Phospho-L-aspartate <=> L-Aspartate 4-semialdehyde. L-Aspartate 4-semialdehyde + Orthophosphate + NADP+ <=> 4-Phospho-L-aspartate + NADPH + H+ (R02291, EC 1.2.1.11). Catalysed by aspartate-semialdehyde dehydrogenase: EUR_17310.
Step 3: L-Aspartate 4-semialdehyde <=> (2S,4S)-4-Hydroxy-2,3,4,5-tetrahydrodipicolinate. L-Aspartate 4-semialdehyde + Pyruvate <=> (2S,4S)-4-Hydroxy-2,3,4,5-tetrahydrodipicolinate + H2O (R10147, EC 4.3.3.7). Catalysed by 4-hydroxy-tetrahydrodipicolinate synthase: EUR_09820, EUR_26060.
Step 4: (2S,4S)-4-Hydroxy-2,3,4,5-tetrahydrodipicolinate <=> 2,3,4,5-Tetrahydrodipicolinate. 2,3,4,5-Tetrahydrodipicolinate + NAD+ + H2O <=> (2S,4S)-4-Hydroxy-2,3,4,5-tetrahydrodipicolinate + NADH + H+ (R04198, EC 1.17.1.8). Catalysed by 4-hydroxy-tetrahydrodipicolinate reductase: EUR_26070. Alternatively: 2,3,4,5-Tetrahydrodipicolinate + NADP+ + H2O <=> (2S,4S)-4-Hydroxy-2,3,4,5-tetrahydrodipicolinate + NADPH + H+ (R04199, EC 1.17.1.8). Catalysed by 4-hydroxy-tetrahydrodipicolinate reductase: EUR_26070.
Step 5: 2,3,4,5-Tetrahydrodipicolinate <=> LL-2,6-Diaminoheptanedioate. LL-2,6-Diaminoheptanedioate + 2-Oxoglutarate <=> 2,3,4,5-Tetrahydrodipicolinate + L-Glutamate + H2O (R07613, EC 2.6.1.83). Catalysed by LL-diaminopimelate aminotransferase: EUR_26020.
Step 6: LL-2,6-Diaminoheptanedioate <=> meso-2,6-Diaminoheptanedioate (R02735, EC 5.1.1.7). Catalysed by diaminopimelate epimerase: EUR_09840.
Step 7: meso-2,6-Diaminoheptanedioate <=> L-Lysine. meso-2,6-Diaminoheptanedioate <=> L-Lysine + CO2 (R00451, EC 4.1.1.20). Catalysed by diaminopimelate decarboxylase: EUR_10030.

Gluconeogenesis, oxaloacetate => fructose-6P (module M00003, complete in this genome):
Step 1: Oxaloacetate <=> Phosphoenolpyruvate. ATP + Oxaloacetate <=> ADP + Phosphoenolpyruvate + CO2 (R00341, EC 4.1.1.49). Catalysed by phosphoenolpyruvate carboxykinase (ATP): EUR_16600.
Step 2: Phosphoenolpyruvate <=> 2-Phospho-D-glycerate. Reaction R00658 (EUR_24550), as in step 9 of module M00001.
Step 3: 2-Phospho-D-glycerate <=> 3-Phospho-D-glycerate. Reaction R01518 (EUR_02560, EUR_09370), as in step 8 of module M00001.
Step 4: 3-Phospho-D-glycerate <=> 3-Phospho-D-glyceroyl phosphate. Reaction R01512 (EUR_09390), as in step 7 of module M00001.
Step 5: 3-Phospho-D-glyceroyl phosphate <=> D-Glyceraldehyde 3-phosphate. Reaction R01061 (EUR_09400), as in step 6 of module M00001.
Step 6: D-Glyceraldehyde 3-phosphate <=> Glycerone phosphate. Reaction R01015 (EUR_09380), as in step 5 of module M00001.
Step 7: Glycerone phosphate + D-Glyceraldehyde 3-phosphate <=> D-Fructose 1,6-bisphosphate. Reaction R01068 (EUR_03210), as in step 4 of module M00001.
Step 8: D-Fructose 1,6-bisphosphate <=> D-Fructose 6-phosphate. D-Fructose 1,6-bisphosphate + H2O <=> D-Fructose 6-phosphate + Orthophosphate (R00762, EC 3.1.3.11). Catalysed by fructose-1,6-bisphosphatase III: EUR_10000, EUR_19720.

UDP-MurNAc biosynthesis, Fru-6P => UDP-MurNAc (module M00995, complete in this genome):
Step 1: D-Fructose 6-phosphate <=> D-Glucosamine 6-phosphate. L-Glutamine + D-Fructose 6-phosphate <=> L-Glutamate + D-Glucosamine 6-phosphate (R00768, EC 2.6.1.16). Catalysed by glutamine---fructose-6-phosphate transaminase (isomerizing): EUR_03570.
Step 2: D-Glucosamine 6-phosphate <=> alpha-D-Glucosamine 1-phosphate. alpha-D-Glucosamine 1-phosphate <=> D-Glucosamine 6-phosphate (R02060, EC 5.4.2.10). Catalysed by phosphoglucosamine mutase: EUR_25030.
Step 3: alpha-D-Glucosamine 1-phosphate <=> N-Acetyl-alpha-D-glucosamine 1-phosphate. Acetyl-CoA + alpha-D-Glucosamine 1-phosphate <=> CoA + N-Acetyl-alpha-D-glucosamine 1-phosphate (R05332, EC 2.3.1.157). Catalysed by bifunctional UDP-N-acetylglucosamine pyrophosphorylase / glucosamine-1-phosphate N-acetyltransferase: EUR_17270.
Step 4: N-Acetyl-alpha-D-glucosamine 1-phosphate <=> UDP-N-acetyl-alpha-D-glucosamine. UTP + N-Acetyl-alpha-D-glucosamine 1-phosphate <=> Diphosphate + UDP-N-acetyl-alpha-D-glucosamine (R00416, EC 2.7.7.23). Catalysed by UDP-N-acetylglucosamine/UDP-N-acetylgalactosamine diphosphorylase: EUR_25420; bifunctional UDP-N-acetylglucosamine pyrophosphorylase / glucosamine-1-phosphate N-acetyltransferase: EUR_17270.
Step 5: UDP-N-acetyl-alpha-D-glucosamine <=> UDP-N-acetyl-3-(1-carboxyvinyl)-D-glucosamine. Phosphoenolpyruvate + UDP-N-acetyl-alpha-D-glucosamine <=> UDP-N-acetyl-3-(1-carboxyvinyl)-D-glucosamine + Orthophosphate (R00660, EC 2.5.1.7). Catalysed by UDP-N-acetylglucosamine 1-carboxyvinyltransferase: EUR_01120.
Step 6: UDP-N-acetyl-3-(1-carboxyvinyl)-D-glucosamine <=> UDP-N-acetylmuramate. UDP-N-acetylmuramate + NAD+ <=> UDP-N-acetyl-3-(1-carboxyvinyl)-D-glucosamine + NADH + H+ (R03191, EC 1.3.1.98). Catalysed by UDP-N-acetylmuramate dehydrogenase: EUR_03170. Alternatively: UDP-N-acetylmuramate + NADP+ <=> UDP-N-acetyl-3-(1-carboxyvinyl)-D-glucosamine + NADPH + H+ (R03192, EC 1.3.1.98). Catalysed by UDP-N-acetylmuramate dehydrogenase: EUR_03170.

Tryptophan biosynthesis, chorismate => tryptophan (module M00023, complete in this genome):
Step 1: Chorismate <=> Anthranilate. Chorismate + Ammonia <=> Anthranilate + Pyruvate + H2O (R00985, EC 4.1.3.27). Catalysed by anthranilate synthase component I: EUR_08000; anthranilate synthase component II: EUR_08010. Alternatively: Chorismate + L-Glutamine <=> Anthranilate + Pyruvate + L-Glutamate (R00986, EC 4.1.3.27). Catalysed by anthranilate synthase component I: EUR_08000; anthranilate synthase component II: EUR_08010.
Step 2: Anthranilate <=> N-(5-Phospho-D-ribosyl)anthranilate. N-(5-Phospho-D-ribosyl)anthranilate + Diphosphate <=> Anthranilate + 5-Phospho-alpha-D-ribose 1-diphosphate (R01073, EC 2.4.2.18). Catalysed by anthranilate phosphoribosyltransferase: EUR_08020.
Step 3: N-(5-Phospho-D-ribosyl)anthranilate <=> 1-(2-Carboxyphenylamino)-1-deoxy-D-ribulose 5-phosphate (R03509, EC 5.3.1.24). Catalysed by phosphoribosylanthranilate isomerase: EUR_31660.
Step 4: 1-(2-Carboxyphenylamino)-1-deoxy-D-ribulose 5-phosphate <=> Indoleglycerol phosphate. 1-(2-Carboxyphenylamino)-1-deoxy-D-ribulose 5-phosphate <=> Indoleglycerol phosphate + CO2 + H2O (R03508, EC 4.1.1.48). Catalysed by indole-3-glycerol phosphate synthase: EUR_08030.
Step 5: Indoleglycerol phosphate <=> L-Tryptophan. L-Serine + Indoleglycerol phosphate <=> L-Tryptophan + D-Glyceraldehyde 3-phosphate + H2O (R02722, EC 4.2.1.20). Catalysed by tryptophan synthase alpha chain: EUR_08050; tryptophan synthase beta chain: EUR_08040.

De novo pyrimidine biosynthesis, glutamine (+ PRPP) => UMP (module M00051, complete in this genome):
Step 1: L-Glutamine <=> Carbamoyl phosphate. 2 ATP + L-Glutamine + HCO3- + H2O <=> 2 ADP + Orthophosphate + L-Glutamate + Carbamoyl phosphate (R00575, EC 6.3.5.5). Catalysed by carbamoyl-phosphate synthase large subunit: EUR_03500; carbamoyl-phosphate synthase small subunit: EUR_03490.
Step 2: Carbamoyl phosphate <=> N-Carbamoyl-L-aspartate. Carbamoyl phosphate + L-Aspartate <=> Orthophosphate + N-Carbamoyl-L-aspartate (R01397, EC 2.1.3.2). Catalysed by aspartate carbamoyltransferase catalytic subunit: EUR_27760; aspartate carbamoyltransferase regulatory subunit: EUR_27770.
Step 3: N-Carbamoyl-L-aspartate <=> (S)-Dihydroorotate. (S)-Dihydroorotate + H2O <=> N-Carbamoyl-L-aspartate (R01993, EC 3.5.2.3). Catalysed by dihydroorotase: EUR_08820.
Step 4: (S)-Dihydroorotate <=> Orotate. (S)-Dihydroorotate + NAD+ <=> Orotate + H+ + NADH (R01869, EC 1.3.1.14). Catalysed by dihydroorotate dehydrogenase electron transfer subunit: EUR_26520; dihydroorotate dehydrogenase (NAD+) catalytic subunit: EUR_26530.
Step 5: Orotate + 5-Phospho-alpha-D-ribose 1-diphosphate <=> Orotidine 5'-phosphate. Orotidine 5'-phosphate + Diphosphate <=> Orotate + 5-Phospho-alpha-D-ribose 1-diphosphate (R01870, EC 2.4.2.10). Catalysed by orotate phosphoribosyltransferase: EUR_18520, EUR_26640.
Step 6: Orotidine 5'-phosphate <=> UMP. Orotidine 5'-phosphate <=> UMP + CO2 (R00965, EC 4.1.1.23). Catalysed by orotidine-5'-phosphate decarboxylase: EUR_26510.

Threonine biosynthesis, aspartate => homoserine => threonine (module M00018, complete in this genome):
Step 1: L-Aspartate <=> 4-Phospho-L-aspartate. Reaction R00480 (EUR_24790), as in step 1 of module M00527.
Step 2: 4-Phospho-L-aspartate <=> L-Aspartate 4-semialdehyde. Reaction R02291 (EUR_17310), as in step 2 of module M00527.
Step 3: L-Aspartate 4-semialdehyde <=> L-Homoserine. L-Homoserine + NAD+ <=> L-Aspartate 4-semialdehyde + NADH + H+ (R01773, EC 1.1.1.3). Catalysed by homoserine dehydrogenase: EUR_03420. Alternatively: L-Homoserine + NADP+ <=> L-Aspartate 4-semialdehyde + NADPH + H+ (R01775, EC 1.1.1.3). Catalysed by homoserine dehydrogenase: EUR_03420.
Step 4: L-Homoserine <=> O-Phospho-L-homoserine. ATP + L-Homoserine <=> ADP + O-Phospho-L-homoserine (R01771, EC 2.7.1.39). Catalysed by phosphoserine / homoserine phosphotransferase: EUR_08070.
Step 5: O-Phospho-L-homoserine <=> L-Threonine. O-Phospho-L-homoserine + H2O <=> L-Threonine + Orthophosphate (R01466, EC 4.2.3.1). Catalysed by threonine synthase: EUR_16510.

Ornithine biosynthesis, glutamate => ornithine (module M00028, complete in this genome):
Step 1: L-Glutamate <=> N-Acetyl-L-glutamate. Acetyl-CoA + L-Glutamate <=> CoA + N-Acetyl-L-glutamate (R00259, EC 2.3.1.1). Catalysed by glutamate N-acetyltransferase / amino-acid N-acetyltransferase: EUR_22520; N-acetylglutamate synthase: EUR_11850.
Step 2: N-Acetyl-L-glutamate <=> N-Acetyl-L-glutamate 5-phosphate. ATP + N-Acetyl-L-glutamate <=> ADP + N-Acetyl-L-glutamate 5-phosphate (R02649, EC 2.7.2.8). Catalysed by acetylglutamate kinase: EUR_11860.
Step 3: N-Acetyl-L-glutamate 5-phosphate <=> N-Acetyl-L-glutamate 5-semialdehyde. N-Acetyl-L-glutamate 5-semialdehyde + Orthophosphate + NADP+ <=> N-Acetyl-L-glutamate 5-phosphate + NADPH + H+ (R03443, EC 1.2.1.38). Catalysed by N-acetyl-gamma-glutamyl-phosphate reductase: EUR_11840.
Step 4: N-Acetyl-L-glutamate 5-semialdehyde <=> N-Acetylornithine. N-Acetylornithine + 2-Oxoglutarate <=> N-Acetyl-L-glutamate 5-semialdehyde + L-Glutamate (R02283, EC 2.6.1.11). Catalysed by acetylornithine/N-succinyldiaminopimelate aminotransferase: EUR_11870, EUR_30330.
Step 5: N-Acetylornithine <=> L-Ornithine. N-Acetylornithine + L-Glutamate <=> L-Ornithine + N-Acetyl-L-glutamate (R02282, EC 2.3.1.35). Catalysed by glutamate N-acetyltransferase / amino-acid N-acetyltransferase: EUR_22520.

NAD biosynthesis, aspartate => quinolinate => NAD (module M00115, complete in this genome):
Step 1: L-Aspartate <=> Iminoaspartate. L-Aspartate + Oxygen <=> Iminoaspartate + Hydrogen peroxide (R00481, EC 1.4.3.16). Catalysed by L-aspartate oxidase: EUR_20650.
Step 2: Iminoaspartate <=> Quinolinate. Quinolinate + 2 H2O + Orthophosphate <=> Iminoaspartate + Glycerone phosphate (R04292, EC 2.5.1.72). Catalysed by quinolinate synthase: EUR_20640.
Step 3: Quinolinate <=> Nicotinate D-ribonucleotide. Nicotinate D-ribonucleotide + Diphosphate + CO2 <=> Quinolinate + 5-Phospho-alpha-D-ribose 1-diphosphate (R03348, EC 2.4.2.19). Catalysed by nicotinate-nucleotide pyrophosphorylase (carboxylating): EUR_20660.
Step 4: Nicotinate D-ribonucleotide <=> Deamino-NAD+. ATP + Nicotinate D-ribonucleotide <=> Diphosphate + Deamino-NAD+ (R03005, EC 2.7.7.18). Catalysed by nicotinate-nucleotide adenylyltransferase: EUR_12730.
Step 5: Deamino-NAD+ <=> NAD+. ATP + Deamino-NAD+ + L-Glutamine + H2O <=> AMP + Diphosphate + NAD+ + L-Glutamate (R00257, EC 6.3.5.1). Catalysed by NAD+ synthase (glutamine-hydrolysing): EUR_27270.

Pentose phosphate pathway, non-oxidative phase, fructose-6P => ribose-5P (module M00007, complete in this genome):
Step 1: D-Fructose 6-phosphate + D-Glyceraldehyde 3-phosphate <=> D-Erythrose 4-phosphate + D-Xylulose 5-phosphate (R01067, EC 2.2.1.1). Catalysed by transketolase: EUR_26710, EUR_26720, EUR_32180, EUR_32190.
Step 2: D-Erythrose 4-phosphate + D-Fructose 6-phosphate <=> Sedoheptulose 7-phosphate + D-Glyceraldehyde 3-phosphate. Sedoheptulose 7-phosphate + D-Glyceraldehyde 3-phosphate <=> D-Erythrose 4-phosphate + D-Fructose 6-phosphate (R08575, EC 2.2.1.2). Catalysed by transaldolase: EUR_26700.
Step 3: Sedoheptulose 7-phosphate + D-Glyceraldehyde 3-phosphate <=> D-Ribose 5-phosphate + D-Xylulose 5-phosphate (R01641, EC 2.2.1.1). Catalysed by transketolase: EUR_26710, EUR_26720, EUR_32180, EUR_32190.
Step 4: D-Xylulose 5-phosphate <=> D-Ribulose 5-phosphate. D-Ribulose 5-phosphate <=> D-Xylulose 5-phosphate (R01529, EC 5.1.3.1). Catalysed by ribulose-phosphate 3-epimerase: EUR_27870.
Step 5: D-Ribulose 5-phosphate <=> D-Ribose 5-phosphate. D-Ribose 5-phosphate <=> D-Ribulose 5-phosphate (R01056, EC 5.3.1.6). Catalysed by ribose 5-phosphate isomerase B: EUR_10230.

Coenzyme A biosynthesis, pantothenate => CoA (module M00120, complete in this genome):
Step 1: Pantothenate <=> D-4'-Phosphopantothenate. ATP + Pantothenate <=> ADP + D-4'-Phosphopantothenate (R03018, EC 2.7.1.33). Catalysed by type III pantothenate kinase: EUR_28960.
Step 2: D-4'-Phosphopantothenate <=> (R)-4'-Phosphopantothenoyl-L-cysteine. CTP + D-4'-Phosphopantothenate + L-Cysteine <=> CMP + Diphosphate + (R)-4'-Phosphopantothenoyl-L-cysteine (R04231, EC 6.3.2.5). Catalysed by phosphopantothenoylcysteine decarboxylase / phosphopantothenate---cysteine ligase: EUR_03600.
Step 3: (R)-4'-Phosphopantothenoyl-L-cysteine <=> Pantetheine 4'-phosphate. (R)-4'-Phosphopantothenoyl-L-cysteine <=> Pantetheine 4'-phosphate + CO2 (R03269, EC 4.1.1.36). Catalysed by phosphopantothenoylcysteine decarboxylase / phosphopantothenate---cysteine ligase: EUR_03600.
Step 4: Pantetheine 4'-phosphate <=> Dephospho-CoA. ATP + Pantetheine 4'-phosphate <=> Diphosphate + Dephospho-CoA (R03035, EC 2.7.7.3). Catalysed by pantetheine-phosphate adenylyltransferase: EUR_12530.
Step 5: Dephospho-CoA <=> CoA. ATP + Dephospho-CoA <=> ADP + CoA (R00130, EC 2.7.1.24). Catalysed by dephospho-CoA kinase: EUR_19170.

C1-unit interconversion, prokaryotes (module M00140, complete in this genome):
Step 1: Tetrahydrofolate <=> 5,10-Methylenetetrahydrofolate. 5,10-Methylenetetrahydrofolate + Glycine + H2O <=> Tetrahydrofolate + L-Serine (R00945, EC 2.1.2.1). Catalysed by glycine hydroxymethyltransferase: EUR_09170, EUR_21270.
Step 2: 5,10-Methylenetetrahydrofolate <=> 5,10-Methenyltetrahydrofolate. 5,10-Methylenetetrahydrofolate + NADP+ <=> 5,10-Methenyltetrahydrofolate + NADPH (R01220, EC 1.5.1.5). Catalysed by methylenetetrahydrofolate dehydrogenase (NADP+) / methenyltetrahydrofolate cyclohydrolase: EUR_16200.
Step 3: 5,10-Methenyltetrahydrofolate <=> 10-Formyltetrahydrofolate. 5,10-Methenyltetrahydrofolate + H2O <=> 10-Formyltetrahydrofolate + H+ (R01655, EC 3.5.4.9). Catalysed by methylenetetrahydrofolate dehydrogenase (NADP+) / methenyltetrahydrofolate cyclohydrolase: EUR_16200.
Step 4: 10-Formyltetrahydrofolate <=> Tetrahydrofolate. Tetrahydrofolate + Formate + ATP <=> ADP + Orthophosphate + 10-Formyltetrahydrofolate (R00943, EC 6.3.4.3). Catalysed by formate--tetrahydrofolate ligase: EUR_16210.

Galactose degradation, Leloir pathway, galactose => alpha-D-glucose-1P (module M00632, complete in this genome):
Step 1: D-Galactose <=> alpha-D-Galactose (R10619, EC 5.1.3.3). Catalysed by aldose 1-epimerase: EUR_00110.
Step 2: alpha-D-Galactose <=> alpha-D-Galactose 1-phosphate. ATP + alpha-D-Galactose <=> ADP + alpha-D-Galactose 1-phosphate (R01092, EC 2.7.1.6). Catalysed by galactokinase: EUR_23350.
Step 3: alpha-D-Galactose 1-phosphate + UDP-glucose <=> UDP-alpha-D-galactose + D-Glucose 1-phosphate. UDP-glucose + alpha-D-Galactose 1-phosphate <=> D-Glucose 1-phosphate + UDP-alpha-D-galactose (R00955, EC 2.7.7.12). Catalysed by UDPglucose--hexose-1-phosphate uridylyltransferase: EUR_23360.
Step 4: UDP-alpha-D-galactose <=> UDP-glucose. UDP-glucose <=> UDP-alpha-D-galactose (R00291, EC 5.1.3.2). Catalysed by UDP-glucose 4-epimerase: EUR_15920.

Leucine biosynthesis, 2-oxoisovalerate => 2-oxoisocaproate (module M00432, complete in this genome):
Step 1: 3-Methyl-2-oxobutanoic acid + Acetyl-CoA <=> alpha-Isopropylmalate. alpha-Isopropylmalate + CoA <=> Acetyl-CoA + 3-Methyl-2-oxobutanoic acid + H2O (R01213, EC 2.3.3.13). Catalysed by 2-isopropylmalate synthase: EUR_27920.
Step 2: alpha-Isopropylmalate => (2R,3S)-3-Isopropylmalate. alpha-Isopropylmalate <=> 2-Isopropylmaleate + H2O (R03968, EC 4.2.1.33). Catalysed by 3-isopropylmalate/(R)-2-methylmalate dehydratase large subunit: EUR_16540; 3-isopropylmalate/(R)-2-methylmalate dehydratase small subunit: EUR_16530. Then: (2R,3S)-3-Isopropylmalate <=> 2-Isopropylmaleate + H2O (R04001, EC 4.2.1.33). Catalysed by 3-isopropylmalate/(R)-2-methylmalate dehydratase large subunit: EUR_16540; 3-isopropylmalate/(R)-2-methylmalate dehydratase small subunit: EUR_16530.
Step 3: (2R,3S)-3-Isopropylmalate <=> 4-Methyl-2-oxopentanoate. (2R,3S)-3-Isopropylmalate + NAD+ <=> (2S)-2-Isopropyl-3-oxosuccinate + NADH + H+ (R04426, EC 1.1.1.85). Catalysed by 3-isopropylmalate dehydrogenase: EUR_14740. Then: 4-Methyl-2-oxopentanoate + CO2 <=> (2S)-2-Isopropyl-3-oxosuccinate (R01652). Non-enzymatic.

dTDP-L-Rha biosynthesis, Glc-1P => dTDP-L-Rha (module M00793, complete in this genome):
Step 1: D-Glucose 1-phosphate <=> dTDP-glucose. dTTP + D-Glucose 1-phosphate <=> Diphosphate + dTDP-glucose (R02328, EC 2.7.7.24). Catalysed by glucose-1-phosphate thymidylyltransferase: EUR_25120.
Step 2: dTDP-glucose <=> dTDP-4-oxo-6-deoxy-D-glucose. dTDP-glucose <=> dTDP-4-oxo-6-deoxy-D-glucose + H2O (R06513, EC 4.2.1.46). Catalysed by dTDP-glucose 4,6-dehydratase: EUR_25130.
Step 3: dTDP-4-oxo-6-deoxy-D-glucose <=> dTDP-4-dehydro-beta-L-rhamnose (R06514, EC 5.1.3.13). Catalysed by dTDP-4-dehydrorhamnose 3,5-epimerase: EUR_25150.
Step 4: dTDP-4-dehydro-beta-L-rhamnose <=> dTDP-L-rhamnose. dTDP-L-rhamnose + NADP+ <=> dTDP-4-dehydro-beta-L-rhamnose + NADPH + H+ (R02777, EC 1.1.1.133). Catalysed by dTDP-4-dehydrorhamnose reductase: EUR_25140.

Thiamine salvage pathway, HMP/HET => TMP (module M00899, complete in this genome):
Step 1: 5-(2-Hydroxyethyl)-4-methylthiazole <=> 4-Methyl-5-(2-phosphooxyethyl)thiazole. ATP + 5-(2-Hydroxyethyl)-4-methylthiazole <=> ADP + 4-Methyl-5-(2-phosphooxyethyl)thiazole (R04448, EC 2.7.1.50). Catalysed by hydroxyethylthiazole kinase: EUR_26080.
Step 2: New starting compound: 4-Amino-5-hydroxymethyl-2-methylpyrimidine <=> 4-Amino-2-methyl-5-(phosphooxymethyl)pyrimidine. ATP + 4-Amino-5-hydroxymethyl-2-methylpyrimidine <=> ADP + 4-Amino-2-methyl-5-(phosphooxymethyl)pyrimidine (R03471, EC 2.7.1.49). Catalysed by hydroxymethylpyrimidine/phosphomethylpyrimidine kinase: EUR_26100.
